Vitamin B12 metabolism in Escherichia coli O91 H21 str B2F1
Subsystem of AGORA2 Escherichia coli O91 H21 str B2F1, a genome-scale metabolic model of Escherichia coli O91 H21 str B2F1, version 2.01. It holds 20 reactions and 11 genes.

- adenosyl-cobyric acid + 1-Aminopropan-2-ol + ATP -> Adenosyl cobinamide + ADP + H+ + phosphate in the cytosol. adenosylcobinamide-phosphate synthase (EC 6.3.1.10), encoded by 1078030.1.4693.peg.
- Adenosyl cobinamide + ATP -> Adenosyl cobinamide phosphate + ADP + H+ in the cytosol. Adenosyl cobinamide kinase (EC 2.7.1.156), encoded by KEO_RS0110930.
- Adenosyl cobinamide phosphate + GTP + H+ -> Adenosine-GDP-cobinamide + Diphosphate in the cytosol. Adenosyl cobinamide phosphate guanyltransferase (EC 2.7.1.156), encoded by 1078030.1.2166_35.peg.
- Adenosine-GDP-cobinamide + N1-(alpha-D-ribosyl)-5,6-dimethylbenzimidazole -> Adenosylcobalamin + GMP + H+ in the cytosol. Adenosylcobalamin 5-phosphate synthase (EC 3.1.3.73), encoded by 1078030.1.2165_37.peg.
- ATP + Cob(I)alamin + H+ <-> Adenosylcobalamin + triphosphate(5-) in the cytosol. cob(I)alamin adenosyltransferase (EC 2.5.1.17), no gene assigned.
- ATP + Cobinamide + H+ <-> Adenosyl cobinamide + triphosphate(5-) in the cytosol. Cobinamide adenyltransferase (EC 2.5.1.17), encoded by KEO_RS0118270.
- Adenosyl cobinamide + GTP -> Adenosyl cobinamide phosphate + GDP + H+ in the cytosol. Adenosyl cobinamide kinase (GTP) (EC 2.7.1.156), encoded by KEO_RS0110930.
- adenosyl-cobyric acid + D-1-Aminopropan-2-ol O-phosphate + ATP -> Adenosyl cobinamide phosphate + ADP + H+ + phosphate in the cytosol. adenosylcobinamide-phosphate synthase (EC 6.3.1.10), encoded by 1078030.1.4693.peg.
- S-Adenosyl-L-methionine + cobalt-precorrin 4 -> S-Adenosyl-L-homocysteine + cobalt-precorrin 5 + H+ in the cytosol. precorrin-4 C11-methyltransferase (EC 2.1.1.133), no gene assigned.
- S-Adenosyl-L-methionine + Precorrin 1 <-> S-Adenosyl-L-homocysteine + dihydrosirohydrochlorin in the cytosol. S adenosyl L methionine precorrin 1 C methyltransferase, encoded by KEO_RS0106195.
- S-Adenosyl-L-methionine + Uroporphyrinogen III <-> S-Adenosyl-L-homocysteine + H+ + Precorrin 1 in the cytosol. S adenosyl L methionine uroporphyrinogen III C methyltransferase, encoded by KEO_RS0106195.
- dihydrosirohydrochlorin + NAD+ -> H+ + NADH + sirohydrochlorin in the cytosol. sirohydrochlorin dehydrogenase (NAD) (EC 1.3.1.76, 2.1.1.107), encoded by 1078030.1.1243_1_2.peg or 1078030.1.1243_1_2.peg.
- Fe2+ + sirohydrochlorin -> 3 H+ + Siroheme in the cytosol. sirohydrochlorin ferrochelatase (EC 2.1.1.107, 1.3.1.76, 4.99.1.4), encoded by KEO_RS0106195.
- S-Adenosyl-L-methionine + cobalt-precorrin 5 + H2O -> Acetaldehyde + S-Adenosyl-L-homocysteine + cobalt-precorrin 6 + H+ in the cytosol. precorrin-5 C1-methyltransferase (EC 2.1.1.-), no gene assigned.
- 2 S-Adenosyl-L-methionine + Coproporphyrinogen III -> 2 CO2 + 2 5-Deoxyadenosine + 2 L-methionine + Protoporphyrinogen IX in the cytosol. Oxygen Independent coproporphyrinogen-III oxidase (EC 1.3.99.22), encoded by KEO_RS0104390.
- 3 Fumarate + Protoporphyrinogen IX -> Protoporphyrin + 3 Succinate in the cytosol. protoporphyrinogen oxidase (anaerobic) (EC 1.3.3.4), encoded by KEO_RS0101565.
- 2 Cob(II)yrinate a,c diamide + NADH -> 2 Cob(I)yrinate a,c diamide + H+ + NAD+ in the cytosol. cob(II)yrinic acid a,c-diamide reductase (EC 1.16.8.1), no gene assigned.
- ATP + Cob(I)yrinate a,c diamide + H+ -> Adenosyl cobyrinate diamide + triphosphate(5-) in the cytosol. cob(I)yrinic acid a,c-diamide adenosyltransferase (EC 2.5.1.17), encoded by 1078030.1.3491_29.peg.
- ATP + L-threonine -> ADP + H+ + L-Threonine O-3-phosphate in the cytosol. L threonine kinase (EC 2.7.1.177), no gene assigned.
- N1-(5-Phospho-alpha-D-ribosyl)-5,6-dimethylbenzimidazole + H2O -> phosphate + N1-(alpha-D-ribosyl)-5,6-dimethylbenzimidazole in the cytosol. alpha-ribazole 5-phosphate phosphatase (EC 3.1.3.-), encoded by KEO_RS0111560.

Genes: 1078030.1.2166_35.peg, 1078030.1.4693.peg, KEO_RS0110930, 1078030.1.2165_37.peg, KEO_RS0118270, KEO_RS0104390, 1078030.1.3491_29.peg, KEO_RS0106195, KEO_RS0101565, KEO_RS0111560, 1078030.1.1243_1_2.peg